One subsystem of SRR9274765.asm1 (Gibbons-Lab/2021_microbiome_course_data), a genome-scale metabolic model of an organism or community that the file does not name: 3 reactions and 6 genes.
The model file names no subsystems; reactions are grouped by the subsystem or pathway that their identifiers have in BiGG, VMH, KEGG or MetaCyc, so a group may be only a fragment of its pathway.

1. Acid phosphatase (FMN), EC 3.1.3.102, 3.1.3.2
   FMN C17H19N4O9P + H2O → Phosphate + Riboflavin C17H20N4O6  (cytosol)
   Genes: k141_154_9 or k141_164_6 or k141_23_5 or k141_54_14
   Rhea 35587, 35588; KEGG R00548; MetaNetX MNXR95393

2. GTP cyclohydrolase II
   GTP + 3 H2O → 2 5 Diamino 6 hydroxy 4 5 phosphoribosylamino pyrimidine + Formate + 2 H+ + Diphosphate  (cytosol)
   Genes: k141_11_53
   MetaNetX MNXR100454

3. Diaminohydroxyphosphoribosylaminopyrimidine deaminase
   2 5 Diamino 6 hydroxy 4 5 phosphoribosylamino pyrimidine + H2O + H+ → 5-Amino-6-(5'-phosphoribosylamino)uracil + Ammonium  (cytosol)
   Genes: k141_143_23
   MetaNetX MNXR97430

Subsystem: Riboflavin metabolism